AGORA2 Enterobacter hormaechei YT2: Unassigned
Organism: Enterobacter hormaechei YT2
5 reactions and 6 genes.

1. Propanoate:CoA ligase (AMP-forming) irreversible
   ATP + H+ + Propionate => Propinol adenylate + Diphosphate  (cytosol)
   Genes: g.25881.CDS.2146

2. Propinol Adenylate:Coa Ligase (AMP-Forming) Ec:6.2.1.17 Ec:6.2.1.1
   Propinol adenylate + CoA <=> AMP + H+ + Propanoyl-CoA  (cytosol)
   Genes: g.25881.CDS.2146

3. ATP:(R)-Glycerate 3-Phosphotransferase Ec:2.7.1.31
   ATP + D-glycerate => 3-Phospho-D-glycerate + ADP + H+  (cytosol)
   Genes: ((g.25881.CDS.185 or g.25881.CDS.3519)) or ((g.25881.CDS.2563 or g.25881.CDS.146))

4. Isocitrate:NADP+ Oxidoreductase (Decarboxylating) Ec:1.1.1.42
   Isocitrate + NADP+ <=> oxalatosuccinate(3-) + H+ + NADPH  (cytosol)
   Genes: g.25881.CDS.3396

5. Oxalosuccinate:NADP+ Oxidoreductase (Decarboxylating) Ec:1.1.1.42
   oxalatosuccinate(3-) + H+ => 2-Oxoglutarate + CO2  (cytosol)
   Genes: g.25881.CDS.3396